Cardiolipin Biosynthesis CL(15:0/17:0/18:0/18:0) (SMP0279315)

Organism: Mus musculus
Category: Metabolite Pathway / Metabolic

Summary
Cardiolipin (CL) is an important component of the inner mitochondrial membrane where it constitutes about 20% of the total lipid composition. It is essential for the optimal function of numerous enzymes that are involved in mitochondrial energy metabolism (Wikipedia). Cardiolipin biosynthesis occurs mainly in the mitochondria, but there also exists an alternative synthesis route for CDP-diacylglycerol that takes place in the endoplasmic reticulum. This second route may supplement this pathway. All membrane-localized enzymes are coloured dark green in the image. First, dihydroxyacetone phosphate (or glycerone phosphate) from glycolysis is used by the cytosolic enzyme glycerol-3-phosphate dehydrogenase [NAD(+)] to synthesize sn-glycerol 3-phosphate. Second, the mitochondrial outer membrane enzyme glycerol-3-phosphate acyltransferase esterifies an acyl-group to the sn-1 position of sn-glycerol 3-phosphate to form 1-acyl-sn-glycerol 3-phosphate (lysophosphatidic acid or LPA). Third, the enzyme 1-acyl-sn-glycerol-3-phosphate acyltransferase converts LPA into phosphatidic acid (PA or 1,2-diacyl-sn-glycerol 3-phosphate) by esterifying an acyl-group to the sn-2 position of the glycerol backbone. PA is then transferred to the inner mitochondrial membrane to continue cardiolipin synthesis. Fourth, magnesium-dependent phosphatidate cytidylyltransferase catalyzes the conversion of PA into CDP-diacylglycerol. Fifth, CDP-diacylglycerol--glycerol-3-phosphate 3-phosphatidyltransferase synthesizes phosphatidylglycerophosphate (PGP). Sixth, phosphatidylglycerophosphatase and protein-tyrosine phosphatase dephosphorylates PGP to form phosphatidylglycerol (PG). Last, cardiolipin synthase catalyzes the synthesis of cardiolipin by transferring a phosphatidyl group from a second CDP-diacylglycerol to PG. It requires a divalent metal cation cofactor.

Proteins
Glycerol-3-phosphate dehydrogenase [NAD(+)], cytoplasmic (Gpd1, P13707); Glycerol-3-phosphate dehydrogenase [NAD(+)], cytoplasmic (Gpd1, Q5DTS5); 1-Acyl-sn-glycerol-3-phosphate acyltransferase epsilon (Agpat5, Q9D1E8); 1-acyl-sn-glycerol-3-phosphate acyltransferase epsilon (Agpat5, Q8CGN6); Phosphatidate cytidylyltransferase 2 (Cds2, Q99L43); Phosphatidate cytidylyltransferase 2 (Cds2, Q6NSU1); CDP-diacylglycerol--glycerol-3-phosphate 3-phosphatidyltransferase, mitochondrial (Pgs1, Q8BHF7); CDP-diacylglycerol--glycerol-3-phosphate 3-phosphatidyltransferase, mitochondrial (Pgs1, Q8R4R7); Phosphatidylglycerophosphatase and protein-tyrosine phosphatase 1 (Ptpmt1, Q66GT5); Phosphatidylglycerophosphatase and protein-tyrosine phosphatase 1 (Ptpmt1, Q9D622); Glycerol-3-phosphate acyltransferase; Cardiolipin synthase

Genes in the diagram
Gpam, Crls1

Metabolites
CDP-DG(18:0/18:0); Coenzyme A; Cytidine monophosphate; Cytidine triphosphate; Dihydroxyacetone phosphate; Glycerol 3-phosphate; Heptadecanoyl-CoA; Hydrogen Ion; LysoPA(15:0/0:0); NAD; NADH; Pentadecanoyl-CoA; PG(16:0/16:0); Phosphate; Pyrophosphate; Water

Reactions among these elements
1. Dihydroxyacetone phosphate + NADH => Glycerol 3-phosphate + NAD; catalyst: Glycerol-3-phosphate dehydrogenase [NAD(+)], cytoplasmic (Gpd1)
2. Pentadecanoyl-CoA + Glycerol 3-phosphate => Coenzyme A + LysoPA(15:0/0:0); catalyst: Glycerol-3-phosphate acyltransferase (Gpam), glycerol-3-phosphate acyltransferase

References
PMID 3027100, PMID 3755721, PMID 3015943, PMID 1721057, PMID 16682971, PMID 16141072